One subsystem of Tepidimicrobiaceae_MAG_12__testmultiplegenomes_RAST_fbamodel_SEED_model (TheMEMOLab/SalmonMicrobialGenomeAtlas_SMGA), a genome-scale metabolic model of an organism or community that the file does not name: 29 reactions and 25 genes.
The model file names no subsystems; reactions are grouped by the subsystem or pathway that their identifiers have in BiGG, VMH, KEGG or MetaCyc, so a group may be only a fragment of its pathway.

1. ATP:AMP phosphotransferase, EC 2.7.4.3
   ATP + AMP + H+ <=> 2 ADP  (cytosol_0)
   Genes: Tepidimicrobiaceae_MAG_12__testmultiplegenomes.RAST.CDS.1586

2. 1 5 Phosphoribosyl 5 amino 4 imidazolecarboxamide pyrophosphate phosphoribosyltransferase, EC 2.4.2.7
   PPi + H+ + AICAR <=> PRPP + 5-Amino-4-imidazolecarboxyamide  (cytosol_0)
   Genes: Tepidimicrobiaceae_MAG_12__testmultiplegenomes.RAST.CDS.15

3. IMP diphosphate phospho D ribosyltransferase, EC 2.4.2.8
   PRPP + HYXN => PPi + H+ + IMP  (cytosol_0)
   Genes: Tepidimicrobiaceae_MAG_12__testmultiplegenomes.RAST.CDS.172

4. IMP 1,2-hydrolase (decyclizing), EC 2.1.2.3, 3.5.4.10
   H2O + IMP <=> FAICAR  (cytosol_0)
   Genes: Tepidimicrobiaceae_MAG_12__testmultiplegenomes.RAST.CDS.610

5. 10 Formyltetrahydrofolate 5 phosphoribosyl 5 amino 4 imidazolecarboxamide formyltransferase, EC 2.1.2.3
   10-Formyltetrahydrofolate + AICAR <=> Tetrahydrofolate + FAICAR  (cytosol_0)
   Genes: Tepidimicrobiaceae_MAG_12__testmultiplegenomes.RAST.CDS.610

6. 10 Formyltetrahydrofolate 5 phosphoribosylglycinamide formyltransferase, EC 2.1.2.2
   10-Formyltetrahydrofolate + GAR <=> H+ + Tetrahydrofolate + N-Formyl-GAR  (cytosol_0)
   Genes: Tepidimicrobiaceae_MAG_12__testmultiplegenomes.RAST.CDS.896

7. 5 Phosphoribosylformylglycinamide L glutamine amido ligase ADP forming, EC 6.3.5.3
   H2O + ATP + L-Glutamine + N-Formyl-GAR => ADP + Phosphate + L-Glutamate + H+ + 5'-Phosphoribosylformylglycinamidine  (cytosol_0)
   Genes: (Tepidimicrobiaceae_MAG_12__testmultiplegenomes.RAST.CDS.482 or Tepidimicrobiaceae_MAG_12__testmultiplegenomes.RAST.CDS.26) and (Tepidimicrobiaceae_MAG_12__testmultiplegenomes.RAST.CDS.26 or Tepidimicrobiaceae_MAG_12__testmultiplegenomes.RAST.CDS.482)

8. 2 Formamido N1 5 phosphoribosylacetamidine cyclo ligase ADP forming, EC 6.3.3.1
   ATP + 5'-Phosphoribosylformylglycinamidine => ADP + Phosphate + H+ + AIR  (cytosol_0)
   Genes: Tepidimicrobiaceae_MAG_12__testmultiplegenomes.RAST.CDS.897

9. IMP:NAD+ oxidoreductase, EC 1.1.1.205
   H2O + NAD + IMP <=> NADH + H+ + XMP  (cytosol_0)
   Genes: Tepidimicrobiaceae_MAG_12__testmultiplegenomes.RAST.CDS.1379 or Tepidimicrobiaceae_MAG_12__testmultiplegenomes.RAST.CDS.706

10. Xanthosine-5'-phosphate:L-glutamine amido-ligase (AMP-forming), EC 6.3.5.2
   H2O + ATP + L-Glutamine + XMP => PPi + AMP + L-Glutamate + 3 H+ + GMP  (cytosol_0)
   Genes: (Tepidimicrobiaceae_MAG_12__testmultiplegenomes.RAST.CDS.705 or Tepidimicrobiaceae_MAG_12__testmultiplegenomes.RAST.CDS.597) or (Tepidimicrobiaceae_MAG_12__testmultiplegenomes.RAST.CDS.705 or Tepidimicrobiaceae_MAG_12__testmultiplegenomes.RAST.CDS.597)

11. ATP GMP phosphotransferase, EC 2.7.4.8
   ATP + H+ + GMP <=> ADP + GDP  (cytosol_0)
   Genes: Tepidimicrobiaceae_MAG_12__testmultiplegenomes.RAST.CDS.215

12. AMP diphosphate phospho D ribosyltransferase, EC 2.4.2.7, 2.4.2.8
   PRPP + Adenine => PPi + AMP + H+  (cytosol_0)
   Genes: Tepidimicrobiaceae_MAG_12__testmultiplegenomes.RAST.CDS.15

13. 5 phosphoribosylamine diphosphate phospho alpha D ribosyltransferase glutamate amidating, EC 2.4.2.14
   H2O + L-Glutamine + PRPP => PPi + L-Glutamate + H+ + 5-Phosphoribosylamine  (cytosol_0)
   Genes: Tepidimicrobiaceae_MAG_12__testmultiplegenomes.RAST.CDS.898

14. 5-Phospho-D-ribosylamine:glycine ligase (ADP-forming), EC 6.3.4.13
   ATP + Glycine + 5-Phosphoribosylamine => ADP + Phosphate + H+ + GAR  (cytosol_0)
   Genes: Tepidimicrobiaceae_MAG_12__testmultiplegenomes.RAST.CDS.609

15. GMP diphosphate 5 phospho alpha D ribosyltransferase, EC 2.4.2.22, 2.4.2.7, 2.4.2.8
   PRPP + Guanine => PPi + H+ + GMP  (cytosol_0)
   Genes: Tepidimicrobiaceae_MAG_12__testmultiplegenomes.RAST.CDS.172

16. guanosine 3 5 bisdiphosphate 3 diphosphohydrolase, EC 3.1.7.2
   H2O + Guanosine 3',5'-bis(diphosphate) => PPi + GDP  (cytosol_0)
   Genes: Tepidimicrobiaceae_MAG_12__testmultiplegenomes.RAST.CDS.340

17. rxn04457
   5-Hydroxy-2-oxo-4-ureido-2,5-dihydro-1H-imidazole-5-carboxylate => CO2 + (R)-Allantoin  (cytosol_0)
   Genes: unknown gene

18. Adenosine ribohydrolase, EC 3.2.2.1, 3.2.2.7, 3.2.2.8
   H2O + Adenosine <=> D-Ribose + Adenine  (cytosol_0)
   Genes: Tepidimicrobiaceae_MAG_12__testmultiplegenomes.RAST.CDS.1285

19. Xanthosine ribohydrolase, EC 3.2.2.1, 3.2.2.8
   H2O + Xanthosine <=> D-Ribose + XAN  (cytosol_0)
   Genes: Tepidimicrobiaceae_MAG_12__testmultiplegenomes.RAST.CDS.327

20. Inosine ribohydrolase, EC 3.2.2.1, 3.2.2.2, 3.2.2.8
   H2O + Inosine <=> D-Ribose + HYXN  (cytosol_0)
   Genes: Tepidimicrobiaceae_MAG_12__testmultiplegenomes.RAST.CDS.1285 or Tepidimicrobiaceae_MAG_12__testmultiplegenomes.RAST.CDS.327

21. Guanosine ribohydrolase, EC 3.2.2.1, 3.2.2.8
   H2O + Guanosine <=> D-Ribose + Guanine  (cytosol_0)
   Genes: Tepidimicrobiaceae_MAG_12__testmultiplegenomes.RAST.CDS.327

22. Adenine aminohydrolase, EC 3.5.4.2
   H2O + H+ + Adenine => NH3 + HYXN  (cytosol_0)
   Genes: Tepidimicrobiaceae_MAG_12__testmultiplegenomes.RAST.CDS.1358 or Tepidimicrobiaceae_MAG_12__testmultiplegenomes.RAST.CDS.269

23. ATP:(d)GMP phosphotransferase, EC 2.7.4.12, 2.7.4.8
   ATP + H+ + dGMP <=> ADP + dGDP  (cytosol_0)
   Genes: Tepidimicrobiaceae_MAG_12__testmultiplegenomes.RAST.CDS.215

24. 5-carboxyamino-1-(5-phospho-D-ribosyl)imidazole carboxymutase, EC 5.4.99.18
   5-phosphoribosyl-5-carboxyaminoimidazole <=> 5'-Phosphoribosyl-4-carboxy-5-aminoimidazole  (cytosol_0)
   Genes: Tepidimicrobiaceae_MAG_12__testmultiplegenomes.RAST.CDS.899

25. ADPribose ribophosphohydrolase, EC 3.6.1.-, 3.6.1.13, 3.6.1.21
   H2O + ADPribose => AMP + 2 H+ + ribose-5-phosphate  (cytosol_0)
   Genes: Tepidimicrobiaceae_MAG_12__testmultiplegenomes.RAST.CDS.184

26. ATP GTP 3 diphosphotransferase, EC 2.7.6.5
   ATP + GTP => AMP + 2 H+ + Guanosine 5'-triphosphate,3'-diphosphate  (cytosol_0)
   Genes: Tepidimicrobiaceae_MAG_12__testmultiplegenomes.RAST.CDS.1292 or Tepidimicrobiaceae_MAG_12__testmultiplegenomes.RAST.CDS.340

27. ATP dAMP phosphotransferase, EC 2.7.4.11, 2.7.4.3
   ATP + H+ + dAMP <=> ADP + dADP  (cytosol_0)
   Genes: Tepidimicrobiaceae_MAG_12__testmultiplegenomes.RAST.CDS.1586

28. GTP phosphohydrolase (vesicle-releasing), EC 3.6.1.15, 3.6.1.5, 3.6.5.1
   H2O + GTP => Phosphate + GDP + H+  (cytosol_0)
   Genes: Tepidimicrobiaceae_MAG_12__testmultiplegenomes.RAST.CDS.656 or Tepidimicrobiaceae_MAG_12__testmultiplegenomes.RAST.CDS.1480

29. ATP GDP phosphotransferase, EC 2.7.4.6
   ATP + GDP => GTP + ADP  (cytosol_0)
   Genes: unknown gene

Subsystem: Purine metabolism